Cysteine Metabolism in an organism or community that the file does not name
Subsystem of iGC535_FructoseHigh (cristalzucsd/Nitrosomonaseuropaea), a genome-scale metabolic model of an organism or community that the file does not name. It holds 9 reactions and 14 genes.
The model file names no subsystems; reactions are grouped by the subsystem or pathway that their identifiers have in BiGG, VMH, KEGG or MetaCyc, so a group may be only a fragment of its pathway.

- ATP + GTP + H2O + Sulfate → Adenosine 5'-phosphosulfate + GDP + Phosphate + Diphosphate in the cytosol. Sulfate adenyltransferase (EC 2.7.7.4), encoded by ALW85_RS04480 and ALW85_RS04485.
- Acetyl-CoA + L-Serine ⇌ O-Acetyl-L-serine + CoA in the cytosol. Serine O-acetyltransferase (EC 2.3.1.30), encoded by ALW85_RS03030 or ALW85_RS08825.
- O-Acetyl-L-serine + Hydrogen sulfide → Acetate + L-Cysteine + H+ in the cytosol. Cysteine synthase (EC 2.5.1.47, 2.5.1.65), encoded by ALW85_RS07550.
- L-Cysteine + H2O → Hydrogen sulfide + Ammonium + Pyruvate in the cytosol. Cysteine Desulfhydrase (EC 4.4.1.1, 4.4.1.28, 4.4.1.8), encoded by ALW85_RS12505.
- Cys Gly + H2O → L-Cysteine + Glycine in the cytosol. Alanyl aminopeptidase (cys-gly) (EC 3.4.11.1, 3.4.11.2, 3.4.11.23), encoded by ALW85_RS03285 or ALW85_RS02330.
- 3-Sulfino-L-alanine + 2 H+ → L-Alanine + Sulfur dioxide in the cytosol. L-cysteine sulfinic acid desulfurase (EC 4.1.1.12, 4.4.1.1), encoded by ALW85_RS07570.
- 3'-Phosphoadenylyl sulfate + Reduced thioredoxin → 2 H+ + Adenosine 3',5'-bisphosphate + Sulfite + Oxidized thioredoxin in the cytosol. Phosphoadenylyl-sulfate reductase (thioredoxin) (EC 1.8.4.8), encoded by ALW85_RS04475 and ALW85_RS05390.
- 5 H+ + 3 NADPH + Sulfite → 3 H2O + Hydrogen sulfide + 3 NADP+ in the cytosol. Sulfite reductase (NADPH2) (EC 1.8.1.2), encoded by ALW85_RS04460 and ALW85_RS04465.
- Glutaredoxin (reduced) + 3'-Phosphoadenylyl sulfate → Glutaredoxin (oxidized) + 2 H+ + Adenosine 3',5'-bisphosphate + Sulfite in the cytosol. Phosphoadenylyl-sulfate reductase (glutaredoxin) (EC 1.8.4.8), encoded by ALW85_RS04475 and ALW85_RS11555.